Methane metabolism in Escherichia coli 6 0172
Subsystem of AGORA2 Escherichia coli 6 0172, a genome-scale metabolic model of Escherichia coli 6 0172, version 2.01. It holds 5 reactions and 6 genes.

1. 6-phospho-3-hexuloisomerase, EC 5.3.1.27
   D-arabino-6-Phospho-hex-3-ulose <=> D-Fructose 6-phosphate  (cytosol)
   Genes: WP_001149589.1 or BC30_RS03600
   MetaNetX MNXR85335

2. alpha,beta-Dihydroxyethyl-TPP:formaldehyde glycolaldehydetransferase
   alpha,beta-Dihydroxyethyl-ThDP + formaldehyde <=> glycerone + H+ + Thiamine diphosphate  (cytosol)
   Genes: WP_000006821.1

3. D-Xylulose-5-phosphate:formaldehyde glycolaldehydetransferase
   formaldehyde + D-xylulose 5-phosphate(2-) <=> glycerone + Glyceraldehyde 3-phosphate  (cytosol)
   Genes: WP_000006821.1

4. formaldehyde dehydrogenase, EC 1.1.1, 1.1.1.284
   hydroxymethylglutathione + NAD+ <=> S-formylglutathionate(1-) + H+ + NADH  (cytosol)
   Genes: BC30_RS22080 or WP_000842102.1
   MetaNetX MNXR2062

5. S-(hydroxymethyl)glutathione:NADP+ oxidoreductase, EC 1.1.1.284
   S-(hydroxymethyl)glutathione(1-) + NADP+ <=> S-formylglutathionate(1-) + H+ + NADPH  (cytosol)
   Genes: WP_000646142.1 or (WP_000842102.1 or BC30_RS22080)
   MetaNetX MNXR8605

Genes: WP_001149589.1, BC30_RS03600, WP_000006821.1, BC30_RS22080, WP_000842102.1, WP_000646142.1